Roseobacter-litoralis-strain-B14 (27410/27410-2020-group-project-group11_-roseobacter): Fatty Acid Metabolism
Organism: Roseobacter litoralis
15 reactions and 3 genes.
The model file names no subsystems; reactions are grouped by the subsystem or pathway that their identifiers have in BiGG, VMH, KEGG or MetaCyc, so a group may be only a fragment of its pathway.

1. PLIPA1E160, EC 3.1.1.32
   H2O + Phosphatidylethanolamine (dihexadecanoyl, n-C16:0) -> 2-Acyl-sn-glycero-3-phosphoethanolamine (n-C16:0) + H+ + Hexadecanoate (n-C16:0)  (cytosol)

2. Fatty acid oxidation (n-C16:0) (FAO2)
   ATP + 8 CoA + 7 FAD + 7 H2O + Hexadecanoate (n-C16:0) + 7 NAD+ -> 8 Acetyl-CoA + AMP + 7 FADH2 + 7 H+ + 7 NADH + Diphosphate  (cytosol)
   Genes: WP_187429463.1 and WP_187429465.1

3. Fatty acid synthase  n C80   lumped reaction (FAS80_L), EC 2.3.1.85
   Acetyl-CoA + 8 H+ + 3 Malonyl-CoA + 6 NADPH -> 3 CO2 + 4 CoA + 2 H2O + 6 NADP+ + Octanoate (n-C8:0)  (cytosol)
   Genes: WP_187429538.1

4. Fatty acid synthase  n C100 (FAS100), EC 2.3.1.85
   3 H+ + Malonyl-CoA + 2 NADPH + Octanoate (n-C8:0) -> CO2 + CoA + Decanoate (n-C10:0) + H2O + 2 NADP+  (cytosol)
   Genes: WP_187429538.1

5. Fatty acid synthase  n C120 (FAS120), EC 2.3.1.85
   Decanoate (n-C10:0) + 3 H+ + Malonyl-CoA + 2 NADPH -> CO2 + CoA + Dodecanoate (n-C12:0) + H2O + 2 NADP+  (cytosol)
   Genes: WP_187429538.1

6. Fatty acid synthase  n C140 (FAS140), EC 2.3.1.85
   Dodecanoate (n-C12:0) + 3 H+ + Malonyl-CoA + 2 NADPH -> CO2 + CoA + H2O + 2 NADP+ + Tetradecanoate (n-C14:0)  (cytosol)
   Genes: WP_187429538.1

7. Fatty acid oxidation (tetradecanoate) (FAO1)
   ATP + 7 CoA + 6 FAD + 6 H2O + 6 NAD+ + Tetradecanoate (n-C14:0) -> 7 Acetyl-CoA + AMP + 6 FADH2 + 6 H+ + 6 NADH + Diphosphate  (cytosol)
   Genes: WP_187429463.1 and WP_187429465.1

8. Fatty acid synthase  n C160 (FAS160), EC 2.3.1.85
   3 H+ + Malonyl-CoA + 2 NADPH + Tetradecanoate (n-C14:0) -> CO2 + CoA + H2O + Hexadecanoate (n-C16:0) + 2 NADP+  (cytosol)
   Genes: WP_187429538.1

9. Fatty acid synthase  n C180 (FAS180), EC 2.3.1.85
   3 H+ + Hexadecanoate (n-C16:0) + Malonyl-CoA + 2 NADPH -> CO2 + CoA + H2O + 2 NADP+ + Octadecanoate (n-C18:0)  (cytosol)
   Genes: WP_187429538.1

10. Fatty acid oxidation (octadecanoate) (FAO3)
   ATP + 9 CoA + 8 FAD + 8 H2O + 8 NAD+ + Octadecanoate (n-C18:0) -> 9 Acetyl-CoA + AMP + 8 FADH2 + 8 H+ + 8 NADH + Diphosphate  (cytosol)
   Genes: WP_187429463.1 and WP_187429465.1

11. FAS200
   3 H+ + Malonyl-CoA + 2 NADPH + Octadecanoate (n-C18:0) -> CO2 + CoA + H2O + 2 NADP+ + Arachidic acid  (cytosol)
   Genes: WP_187429538.1

12. Fatty acid synthase  n C181 (FAS181)
   4 H+ + Hexadecanoate (n-C16:0) + Malonyl-CoA + 3 NADPH + O2 -> CO2 + CoA + 3 H2O + 3 NADP+ + Octadecenoate (n-C18:1)  (cytosol)
   Genes: WP_187429538.1

13. FAO10
   ATP + 9 CoA + 7 FAD + 8 H2O + 8 NAD+ + Octadecenoate (n-C18:1) -> 9 Acetyl-CoA + AMP + 7 FADH2 + 8 H+ + 8 NADH + Diphosphate  (cytosol)
   Genes: WP_187429463.1 and WP_187429465.1

14. Fatty acid synthase  n C161 (FAS161)
   4 H+ + Malonyl-CoA + 3 NADPH + O2 + Tetradecanoate (n-C14:0) -> CO2 + CoA + 3 H2O + Hexadecenoate (n-C16:1) + 3 NADP+  (cytosol)
   Genes: WP_187429538.1

15. FAO11
   ATP + 8 CoA + 6 FAD + 7 H2O + Hexadecenoate (n-C16:1) + 7 NAD+ -> 8 Acetyl-CoA + AMP + 6 FADH2 + 7 H+ + 7 NADH + Diphosphate  (cytosol)
   Genes: WP_187429463.1 and WP_187429465.1